AGORA2 Bacillus pumilus ATCC 7061: Unassigned
Organism: Bacillus pumilus ATCC 7061
5 reactions and 3 genes.

- ATP + H+ + Propionate -> Propinol adenylate + Diphosphate in the cytosol. Propanoate:CoA ligase (AMP-forming) irreversible, encoded by g.2139.peg.3375.
- Propinol adenylate + CoA <-> AMP + H+ + Propanoyl-CoA in the cytosol. Propinol Adenylate:Coa Ligase (AMP-Forming) Ec:6.2.1.17 Ec:6.2.1.1, encoded by g.2139.peg.3375.
- ATP + D-glycerate -> 3-Phospho-D-glycerate + ADP + H+ in the cytosol. ATP:(R)-Glycerate 3-Phosphotransferase Ec:2.7.1.31, encoded by g.2139.peg.1623.
- Isocitrate + NADP+ <-> oxalatosuccinate(3-) + H+ + NADPH in the cytosol. Isocitrate:NADP+ Oxidoreductase (Decarboxylating) Ec:1.1.1.42, encoded by g.2139.peg.2845.
- oxalatosuccinate(3-) + H+ -> 2-Oxoglutarate + CO2 in the cytosol. Oxalosuccinate:NADP+ Oxidoreductase (Decarboxylating) Ec:1.1.1.42, encoded by g.2139.peg.2845.